One subsystem of AGORA2 Lysinibacillus fusiformis ZB2, a genome-scale metabolic model of Lysinibacillus fusiformis ZB2, version 2.01: 14 reactions and 19 genes.
Reactions are grouped by the subsystem they have in other AGORA2 strains.

- D-ribulose 5-phosphate(2-) => 3,4-dihydroxy-2-butanone 4-phosphate + Formate + proton in the cytoplasm. 3,4-Dihydroxy-2-butanone-4-phosphate synthase (EC 4.1.99.12), encoded by 1231627.3.4024_6.peg. MetaNetX MNXR26412.
- 4-(1-D-Ribitylamino)-5-aminouracil + 3,4-dihydroxy-2-butanone 4-phosphate => 6,7-Dimethyl-8-(1-D-ribityl)lumazine + 2 Water + hydrogenphosphate in the cytoplasm. riboflavin synthase (EC 2.5.1.9), encoded by 1231627.3.4023_8.peg. MetaNetX MNXR82301.
- 2 6,7-Dimethyl-8-(1-D-ribityl)lumazine => 4-(1-D-Ribitylamino)-5-aminouracil + Riboflavin in the cytoplasm. riboflavin synthase (EC 2.5.1.9), encoded by 1231627.3.4025_10.peg. MetaNetX MNXR84099.
- ATP + Riboflavin => ADP + FMN + proton in the cytoplasm. Riboflavin Kinase (EC 2.7.1.26), encoded by 1231627.3.1706_17_19.peg. KEGG R00549; MetaNetX MNXR103429.
- ATP + FMN + proton => Flavin adenine dinucleotide oxidized + Diphosphate in the cytoplasm. FMN Adenylyltransferase (EC 2.7.7.2), encoded by 1231627.3.1706_17_19.peg. Rhea 17240; KEGG R00161; MetaNetX MNXR95501.
- FMN + proton + Nicotinamide adenine dinucleotide - reduced => Reduced FMN + Nicotinamide adenine dinucleotide in the cytoplasm. FMN reductase (EC 1.5.1.29), encoded by g.25748.CDS.2341 or g.25748.CDS.2445 or g.25748.CDS.319. MetaNetX MNXR69003.
- 4 Fe2+ + 4 proton + O2 => 4 Fe3+ + 2 Water in the cytoplasm. Ferroxidase (EC 1.16.3.1), encoded by g.25748.CDS.14. MetaNetX MNXR2250.
- GTP + 3 Water => 2,5-Diamino-6-hydroxy-4-(5-phosphoribosylamino)-pyrimidine + Formate + 2 proton + Diphosphate in the cytoplasm. GTP cyclohydrolase II (EC 3.5.4.25), encoded by 1231627.3."1079.peg or 1231627.3.4024_6".peg. MetaNetX MNXR2835.
- 2,5-Diamino-6-hydroxy-4-(5-phosphoribosylamino)-pyrimidine + Water + proton => 5-Amino-6-(5-phosphoribosylamino)uracil + Ammonium in the cytoplasm. diaminohydroxyphosphoribosylaminopyrimidine deaminase (EC 3.5.4.26), encoded by (g.25748.CDS.1591 and g.25748.CDS.1591) or g.25748.CDS.1913. MetaNetX MNXR82287.
- 5-Amino-6-(5-phosphoribosylamino)uracil + proton + Nicotinamide adenine dinucleotide phosphate - reduced => 5-Amino-6-(5-phosphoribitylamino)uracil + Nicotinamide adenine dinucleotide phosphate in the cytoplasm. 5-amino-6-(5-phosphoribosylamino)uracil reductase (EC 1.1.1.193), encoded by 1231627.3.1080_2_5.peg. MetaNetX MNXR745.
- GTP + 3 Water => 2,5-Diamino-6-(ribosylamino)-4-(3H)-pyrimidinone 5-phosphate + Formate + 2 proton + Diphosphate in the cytoplasm. GTP cyclohydrolase II (25drapp) (EC 3.5.4.25), encoded by 1231627.3.peg.1079 or 1231627.3.peg.4024.
- 2,5-Diamino-6-(ribosylamino)-4-(3H)-pyrimidinone 5-phosphate + Water + proton => 5-Amino-6-(5-phosphoribosylamino)uracil + Ammonium in the cytoplasm. diaminohydroxyphosphoribosylaminopryrimidine deaminase (25drapp) (EC 3.5.4.26), encoded by 1231627.3.1080_2_5.peg.
- ATP + GTP => AMP + Guanosine 3-diphosphate 5-triphosphate + proton in the cytoplasm. GTP diphosphokinase (EC 2.7.6.5), encoded by g.25748.CDS.3490 or g.25748.CDS.4331 or g.25748.CDS.3537. MetaNetX MNXR69192.
- Water + NMN => hydrogenphosphate + N-Ribosylnicotinamide in the cytoplasm. 5-Nucleotidase (dTMP) (EC 3.1.3.35, 3.1.3.5, 3.1.3.89), encoded by g.25748.CDS.1857. MetaNetX MNXR15016.

Subsystem: Vitamin B2 metabolism